Glyoxylate and dicarboxylate metabolism in Halanaerobium sp. (strain sapolanicus)
Subsystem of Path2Models BMID000000141794, a genome-scale metabolic model of Halanaerobium sp. (strain sapolanicus). It holds 22 reactions and 29 genes.
The model assigns no subsystems; reactions are grouped by the KEGG pathway of their KEGG reaction, so a group may be only a fragment of its pathway. Arrows are two-way because the pipeline did not curate directions.

- H2O + cis-aconitate(3-) ⇌ isocitrate(3-) in the intracellular. isocitrate hydro-lyase (cis-aconitate-forming) (EC 4.2.1.3), encoded by Halsa_2045. KEGG R01900.
- H2O + cis-aconitate(3-) ⇌ citrate in the intracellular. citrate hydro-lyase (cis-aconitate-forming) (EC 4.2.1.3, 4.2.1.4), encoded by Halsa_2045 or MetaCyc_GHYV_2110_MONOMER. KEGG R01325.
- H2O + acetyl-CoA(4-) + oxaloacetate ⇌ H(+) + CoA + citrate in the intracellular. acetyl-CoA:oxaloacetate C-acetyltransferase (thioester-hydrolysing) (EC 2.3.3.1, 2.3.3.3, 4.1.3.7), encoded by Halsa_1199 or MetaCyc_GHYV_1212_MONOMER. KEGG R00351.
- H(+) + L-glutamine zwitterion + ADP + phosphate ⇌ NH4(+) + ATP + L-glutamate in the intracellular. L-Glutamate:ammonia ligase (ADP-forming) (EC 6.3.1.2), encoded by Halsa_0204 or Halsa_1146 or Halsa_2001 or MetaCyc_GHYV_1159_MONOMER or MetaCyc_GHYV_2066_MONOMER. KEGG R00253.
- 2 H(+) + 2 reduced ferredoxin + 2-oxoglutarate + L-glutamine zwitterion ⇌ 2 oxidized ferredoxin + 2 L-glutamate in the intracellular. L-glutamate:ferredoxin oxidoreductase (transaminating) (EC 1.4.7.1), encoded by Halsa_0511 or MetaCyc_GHYV_215_MONOMER or MetaCyc_GHYV_518_MONOMER or MetaCyc_GHYV_1414_MONOMER or MetaCyc_GHYV_517_MONOMER. KEGG R00021.
- glycine + (6S)-5,6,7,8-tetrahydrofolate + NAD(+) ⇌ NADH(2-) + CO(2) + NH4(+) + (6R)-5,10-methylenetetrahydrofolate in the intracellular. glycine synthase (EC 1.4.4.2, 1.8.1.4, 2.1.2.10), encoded by Halsa_2379 or Halsa_2380 or MetaCyc_GHYV_186_MONOMER. KEGG R01221.
- formate + NAD(+) ⇌ NADH(2-) + CO(2) in the intracellular. Formate:NAD+ oxidoreductase (EC 1.2.1.2), no gene assigned. KEGG R00519.
- H(+) + NADH(2-) + 3-hydroxypyruvate ⇌ D-glycerate + NAD(+) in the intracellular. D-Glycerate:NAD+ 2-oxidoreductase (EC 1.1.1.26, 1.1.1.29, 1.1.1.79, 1.1.1.81), encoded by Halsa_2088. KEGG R01388.
- H(+) + 3-phospho-D-glycerate + ADP ⇌ D-glycerate + ATP in the intracellular. ATP:(R)-glycerate 3-phosphotransferase (EC 2.7.1.31), encoded by Halsa_0510 or MetaCyc_GHYV_516_MONOMER. KEGG R01514.
- H(+) + 3-hydroxypyruvate + NADPH ⇌ D-glycerate + NADP(+) in the intracellular. D-Glycerate:NADP+ 2-oxidoreductase (EC 1.1.1.79, 1.1.1.81, 1.1.1.92), encoded by Halsa_2088. KEGG R01392.
- H(+) + NADPH + glyoxylate ⇌ glycolate + NADP(+) in the intracellular. glycolate:NADP+ oxidoreductase (EC 1.1.1.26, 1.1.1.79), encoded by Halsa_1514 or Halsa_2088. KEGG R00465.
- hydrogen peroxide + glyoxylate ⇌ glycolate + dioxygen in the intracellular. Glycolate:oxygen 2-oxidoreductase (EC 1.1.3.-, 1.1.3.15), encoded by Halsa_1514 or Halsa_2088. KEGG R00475.
- H(+) + NADH(2-) + glyoxylate ⇌ glycolate + NAD(+) in the intracellular. Glycolate:NAD+ oxidoreductase (EC 1.1.1.26, 1.1.1.29, 1.1.1.79), encoded by Halsa_2088 or Halsa_1514. KEGG R00717.
- AH2 + glyoxylate ⇌ glycolate + an oxidized electron acceptor in the intracellular. glycolate:acceptor 2-oxidoreductase (EC 1.1.99.14), encoded by Halsa_1514 or Halsa_2088. KEGG R00476.
- H(+) + NADH(2-) + oxaloacetate ⇌ NAD(+) + (S)-malate in the intracellular. (S)-malate:NAD+ oxidoreductase (EC 1.1.1.299, 1.1.1.37, 1.1.1.38), encoded by MetaCyc_GHYV_1305_MONOMER. KEGG R00342.
- (6R)-5,10-methylenetetrahydrofolate + H2O + glycine ⇌ L-serine + (6S)-5,6,7,8-tetrahydrofolate in the intracellular. 5,10-Methylenetetrahydrofolate:glycine hydroxymethyltransferase (EC 2.1.2.1), encoded by Halsa_0831 or Halsa_2380 or MetaCyc_GHYV_835_MONOMER. KEGG R00945.
- L-serine + glyoxylate ⇌ glycine + 3-hydroxypyruvate in the intracellular. L-Serine:glyoxylate aminotransferase (EC 2.6.1.45), encoded by Halsa_0831. KEGG R00588.
- H2O + 10-formyltetrahydrofolate(2-) ⇌ H(+) + formate + (6S)-5,6,7,8-tetrahydrofolate in the intracellular. 10-Formyltetrahydrofolate amidohydrolase (EC 3.5.1.10), no gene assigned. KEGG R00944.
- formamide + H2O ⇌ NH4(+) + formate in the intracellular. Formamide amidohydrolase (EC 3.5.1.49), encoded by MetaCyc_GHYV_102_MONOMER or MetaCyc_GHYV_2186_MONOMER. KEGG R00524.
- H(+) + (S)-methylmalonyl-CoA(5-) + ADP + phosphate ⇌ ATP + bicarbonate + propionyl-CoA(4-) in the intracellular. Propanoyl-CoA:carbon-dioxide ligase (ADP-forming) (EC 6.4.1.3), encoded by Halsa_2070. KEGG R01859.
- pyruvate + glyoxylate ⇌ 4-hydroxy-2-oxoglutarate(2-) in the intracellular. 4-hydroxy-2-oxoglutarate glyoxylate-lyase (pyruvate-forming) (EC 4.1.1.3, 4.1.2.14, 4.1.3.16), encoded by Halsa_0024. KEGG R00470.
- H2O + crotonoyl-CoA(4-) ⇌ (R)-3-hydroxybutanoyl-CoA(4-) in the intracellular. (3R)-3-Hydroxybutanoyl-CoA hydro-lyase (EC 1.1.1.36, 4.2.1.55), encoded by Halsa_0382. KEGG R03027.